Pantothenate and CoA biosynthesis - Burkholderia pseudomallei MSHR346
KEGG pathway bpr00770
Organism: Burkholderia pseudomallei MSHR346 (Prokaryotes > Bacteria > Betaproteobacteria > Burkholderia)
The steps and any description are KEGG's general ones. This genome's genes are matched to them by orthology.
Class: Metabolism > Metabolism of cofactors and vitamins

Pantothenate biosynthesis, valine/L-aspartate => pantothenate (module M00119, complete in this genome)
(1) L-Valine <=> 3-Methyl-2-oxobutanoic acid. L-Valine + 2-Oxoglutarate <=> 3-Methyl-2-oxobutanoic acid + L-Glutamate (R01214, EC 2.6.1.42). Catalysed by branched-chain amino acid aminotransferase: ilvE_1 (GBP346_A0757), ilvE_2 (GBP346_B1897).
(2) 3-Methyl-2-oxobutanoic acid => 2-Dehydropantoate. 5,10-Methylenetetrahydrofolate + 3-Methyl-2-oxobutanoic acid + H2O <=> Tetrahydrofolate + 2-Dehydropantoate (R01226, EC 2.1.2.11). Catalysed by 3-methyl-2-oxobutanoate hydroxymethyltransferase: panB (GBP346_A3452).
(3) 2-Dehydropantoate <=> (R)-Pantoate. (R)-Pantoate + NADP+ <=> 2-Dehydropantoate + NADPH + H+ (R02472, EC 1.1.1.169). Catalysed by 2-dehydropantoate 2-reductase: panE_1 (GBP346_A0816), panE_2 (GBP346_A0862), panE_3 (GBP346_A2442).
(4) New starting compound: L-Aspartate => beta-Alanine. L-Aspartate <=> beta-Alanine + CO2 (R00489, EC 4.1.1.11). Catalysed by aspartate 1-decarboxylase: panD (GBP346_A1041).
(5) (R)-Pantoate + beta-Alanine => Pantothenate. ATP + (R)-Pantoate + beta-Alanine <=> AMP + Diphosphate + Pantothenate (R02473, EC 6.3.2.1). Catalysed by pantoate--beta-alanine ligase: panC (GBP346_A1042).

Coenzyme A biosynthesis, pantothenate => CoA (module M00120, complete in this genome)
(1) Pantothenate => D-4'-Phosphopantothenate. ATP + Pantothenate <=> ADP + D-4'-Phosphopantothenate (R03018, EC 2.7.1.33). Catalysed by type III pantothenate kinase: GBP346_A0355.
(2) D-4'-Phosphopantothenate => (R)-4'-Phosphopantothenoyl-L-cysteine. CTP + D-4'-Phosphopantothenate + L-Cysteine <=> CMP + Diphosphate + (R)-4'-Phosphopantothenoyl-L-cysteine (R04231, EC 6.3.2.5). Catalysed by phosphopantothenoylcysteine decarboxylase / phosphopantothenate---cysteine ligase: coaBC (GBP346_A0894).
(3) (R)-4'-Phosphopantothenoyl-L-cysteine => Pantetheine 4'-phosphate. (R)-4'-Phosphopantothenoyl-L-cysteine <=> Pantetheine 4'-phosphate + CO2 (R03269, EC 4.1.1.36). Catalysed by phosphopantothenoylcysteine decarboxylase / phosphopantothenate---cysteine ligase: coaBC.
(4) Pantetheine 4'-phosphate <=> Dephospho-CoA. ATP + Pantetheine 4'-phosphate <=> Diphosphate + Dephospho-CoA (R03035, EC 2.7.7.3). Catalysed by pantetheine-phosphate adenylyltransferase: coaD (GBP346_A0491).
(5) Dephospho-CoA => CoA. ATP + Dephospho-CoA <=> ADP + CoA (R00130, EC 2.7.1.24). Catalysed by dephospho-CoA kinase: coaE (GBP346_A3682).

Further reactions
  3-Aminopropanal => beta-Alanine. 3-Aminopropanal + NAD+ + H2O <=> beta-Alanine + NADH + H+ (R00904, EC 1.2.1.3). Catalysed by aldehyde dehydrogenase (NAD+): GBP346_A1075, GBP346_A2256.
  CoA + Apo-[acyl-carrier protein] => Acyl-carrier protein + Adenosine 3',5'-bisphosphate. CoA + Apo-[acyl-carrier protein] <=> Adenosine 3',5'-bisphosphate + Acyl-carrier protein (R01625, EC 2.7.8.7, 2.7.8.-). Catalysed by holo-[acyl-carrier protein] synthase: acpS (GBP346_A2956); 4'-phosphopantetheinyl transferase: GBP346_A2848, GBP346_B2542.
  Pyruvate => (S)-2-Acetolactate. (S)-2-Acetolactate + CO2 <=> 2 Pyruvate (R00226, EC 2.2.1.6). Catalysed by acetolactate synthase I/II/III large subunit: ilvB (GBP346_A1297), GBP346_A4105, GBP346_B0570, GBP346_B1991, GBP346_B3233; acetolactate synthase I/III small subunit: ilvN (GBP346_A1298).
  (S)-2-Acetolactate => (R)-2,3-Dihydroxy-3-methylbutanoate. (R)-2,3-Dihydroxy-3-methylbutanoate + NADP+ <=> (S)-2-Acetolactate + NADPH + H+ (R04439, EC 1.1.1.86). Catalysed by ketol-acid reductoisomerase: ilvC_1 (GBP346_A1299), ilvC_2 (GBP346_B3103).
  (R)-2,3-Dihydroxy-3-methylbutanoate => 3-Methyl-2-oxobutanoic acid. (R)-2,3-Dihydroxy-3-methylbutanoate <=> 3-Methyl-2-oxobutanoic acid + H2O (R04441, EC 4.2.1.9). Catalysed by dihydroxy-acid dehydratase: ilvD (GBP346_A1014).
  3-Ureidopropionate => beta-Alanine. 3-Ureidopropionate + H2O <=> beta-Alanine + CO2 + Ammonia (R00905, EC 3.5.1.6). Catalysed by beta-ureidopropionase / N-carbamoyl-L-amino-acid hydrolase: GBP346_A1175, GBP346_A2091.
  Pantetheine => Pantetheine 4'-phosphate. ATP + Pantetheine <=> ADP + Pantetheine 4'-phosphate (R02971, EC 2.7.1.33). Catalysed by type III pantothenate kinase: GBP346_A0355.
  N-((R)-Pantothenoyl)-L-cysteine => (R)-4'-Phosphopantothenoyl-L-cysteine. ATP + N-((R)-Pantothenoyl)-L-cysteine <=> ADP + (R)-4'-Phosphopantothenoyl-L-cysteine (R04391, EC 2.7.1.33). Catalysed by type III pantothenate kinase: GBP346_A0355.

Modules complete in this genome
  Valine/isoleucine biosynthesis, pyruvate => valine / 2-oxobutanoate => isoleucine (M00019)
  Pantothenate biosynthesis, valine/L-aspartate => pantothenate (M00119)
  Coenzyme A biosynthesis, pantothenate => CoA (M00120)
